One subsystem of filtered-Reactions.tbl (DriesClose/Validation-PaRMMoSaHN), a genome-scale metabolic model of an organism or community that the file does not name: 5 reactions and 8 genes.

1. L-Tryptophan:2-oxoglutarate aminotransferase, EC 2.6.1.1, 2.6.1.57, 2.6.1.27
   2-Oxoglutarate + L-Tryptophan <-> L-Glutamate + Indolepyruvate  (cytosol)
   Genes: NOEMGP_12130 or NOEMGP_17970 or NOEMGP_22015

2. 5-Hydroxy-L-tryptophan:2-oxoglutarate aminotransferase, EC 2.6.1.1, 2.6.1.57, 2.6.1.27
   2-Oxoglutarate + 5-Hydroxy-L-tryptophan <-> L-Glutamate + 5-Hydroxyindolepyruvate  (cytosol)
   Genes: NOEMGP_12130 or NOEMGP_17970 or NOEMGP_22015

3. 3-(aryl)acrylate reductase, EC 1.3.8.15
   (E)-Cinnamate + ETF-Reduced -> H+ + ETF-Oxidized + Phenylpropanoate  (cytosol)
   Genes: NOEMGP_08315 or NOEMGP_09935 or NOEMGP_10630 or NOEMGP_10690 or NOEMGP_13935

4. 3-(aryl)acrylate reductase, EC 1.3.8.15
   ETF-Reduced + (2E)-3-(1H-indol-3-yl)prop-2-enoate -> H+ + ETF-Oxidized + 3-(1H-indol-3-yl)propanoate  (cytosol)
   Genes: NOEMGP_08315 or NOEMGP_09935 or NOEMGP_10630 or NOEMGP_10690 or NOEMGP_13935

5. 3-(aryl)acrylate reductase, EC 1.3.8.15
   4-Coumarate + ETF-Reduced -> H+ + ETF-Oxidized + Phloretate  (cytosol)
   Genes: NOEMGP_08315 or NOEMGP_09935 or NOEMGP_10630 or NOEMGP_10690 or NOEMGP_13935

Subsystem: PWY-8017-2